A KEGG organism pathway
Organism: Paenibacillus sp. 32O-W (Prokaryotes > Bacteria > Bacilli > Paenibacillus)
Genes are placed on KEGG's reference pathway by orthology. The organism may not use every step.

Reaction sequence 1:
1) Pyruvate + Thiamin diphosphate => 2-(alpha-Hydroxyethyl)thiamine diphosphate. Pyruvate + Thiamin diphosphate <=> 2-(alpha-Hydroxyethyl)thiamine diphosphate + CO2 (R00014, EC 1.2.4.1). Catalysed by pyruvate dehydrogenase E1 component subunit alpha: IJ21_25780; pyruvate dehydrogenase E1 component subunit beta: IJ21_25790.
2) 2-(alpha-Hydroxyethyl)thiamine diphosphate + Enzyme N6-(lipoyl)lysine <=> [Dihydrolipoyllysine-residue acetyltransferase] S-acetyldihydrolipoyllysine + Thiamin diphosphate (R03270, EC 1.2.4.1). Catalysed by pyruvate dehydrogenase E1 component subunit alpha: IJ21_25780; pyruvate dehydrogenase E1 component subunit beta: IJ21_25790.
3) [Dihydrolipoyllysine-residue acetyltransferase] S-acetyldihydrolipoyllysine => Acetyl-CoA + Enzyme N6-(dihydrolipoyl)lysine. Acetyl-CoA + Enzyme N6-(dihydrolipoyl)lysine <=> CoA + [Dihydrolipoyllysine-residue acetyltransferase] S-acetyldihydrolipoyllysine (R02569, EC 2.3.1.12). Catalysed by pyruvate dehydrogenase E2 component (dihydrolipoyllysine-residue acetyltransferase): IJ21_25800.
  Alternative to steps 1-3: Pyruvate => Acetyl-CoA. Pyruvate + CoA + NAD+ <=> Acetyl-CoA + CO2 + NADH + H+ (R00209, EC 1.2.1.104). Catalysed by pyruvate dehydrogenase E1 component subunit alpha: IJ21_25780; pyruvate dehydrogenase E1 component subunit beta: IJ21_25790; dihydrolipoyl dehydrogenase: IJ21_25810, IJ21_29910; pyruvate dehydrogenase E2 component (dihydrolipoyllysine-residue acetyltransferase): IJ21_25800. Alternatively: 2 Reduced ferredoxin + Acetyl-CoA + CO2 + 2 H+ <=> 2 Oxidized ferredoxin + Pyruvate + CoA (R01196, EC 1.2.7.1). Catalysed by pyruvate ferredoxin oxidoreductase alpha subunit: IJ21_26380; pyruvate ferredoxin oxidoreductase gamma subunit: IJ21_26370.
4) Enzyme N6-(dihydrolipoyl)lysine <=> Enzyme N6-(lipoyl)lysine. Enzyme N6-(dihydrolipoyl)lysine + NAD+ <=> Enzyme N6-(lipoyl)lysine + NADH + H+ (R07618, EC 1.8.1.4). Catalysed by dihydrolipoyl dehydrogenase: IJ21_25810, IJ21_29910.

Reaction sequence 2:
1) Octanoyl-[acp] => [Lipoyl-carrier protein E2]-N6-octanoyl-L-lysine. Octanoyl-[acp] + Lipoyl-carrier protein E2 <=> [Lipoyl-carrier protein E2]-N6-octanoyl-L-lysine + Acyl-carrier protein (R12427, EC 2.3.1.181). Catalysed by lipoyl(octanoyl) transferase: IJ21_29870.
2) [Lipoyl-carrier protein E2]-N6-octanoyl-L-lysine => Enzyme N6-(dihydrolipoyl)lysine. [Lipoyl-carrier protein E2]-N6-octanoyl-L-lysine + [Fe-S] cluster scaffold protein carrying a [4Fe-4S]2+ cluster + 2 S-Adenosyl-L-methionine + 2 Reduced [2Fe-2S] ferredoxin + 8 H+ <=> Enzyme N6-(dihydrolipoyl)lysine + [Fe-S] cluster scaffold protein + 2 Hydrogen sulfide + 4 Fe2+ + 2 L-Methionine + 2 5'-Deoxyadenosine + 2 Oxidized [2Fe-2S] ferredoxin (R12423, EC 2.8.1.8). Catalysed by lipoyl synthase: IJ21_41760.
3) From the substrate of step 1: Octanoyl-[acp] => [Glycine cleavage system H]-N6-octanoyl-L-lysine. Octanoyl-[acp] + Glycine cleavage system H <=> [Glycine cleavage system H]-N6-octanoyl-L-lysine + Acyl-carrier protein (R12428, EC 2.3.1.181). Catalysed by lipoyl(octanoyl) transferase: IJ21_29870.
4) [Glycine cleavage system H]-N6-octanoyl-L-lysine => Dihydrolipoylprotein. [Glycine cleavage system H]-N6-octanoyl-L-lysine + [Fe-S] cluster scaffold protein carrying a [4Fe-4S]2+ cluster + 2 S-Adenosyl-L-methionine + 2 Reduced [2Fe-2S] ferredoxin + 8 H+ <=> Dihydrolipoylprotein + [Fe-S] cluster scaffold protein + 2 Hydrogen sulfide + 4 Fe2+ + 2 L-Methionine + 2 5'-Deoxyadenosine + 2 Oxidized [2Fe-2S] ferredoxin (R12424, EC 2.8.1.8). Catalysed by lipoyl synthase: IJ21_41760.

Further reactions:
  Dihydrolipoylprotein <=> Lipoylprotein. Dihydrolipoylprotein + NAD+ <=> Lipoylprotein + NADH + H+ (R03815, EC 1.8.1.4). Catalysed by dihydrolipoyl dehydrogenase: IJ21_25810, IJ21_29910.
  Links Enzyme N6-(dihydrolipoyl)lysine + 2-Methylpropanoyl-CoA and [Dihydrolipoyllysine-residue (2-methylpropanoyl)transferase] S-(2-methylpropanoyl)dihydrolipoyllysine. 2-Methylpropanoyl-CoA + Enzyme N6-(dihydrolipoyl)lysine <=> CoA + [Dihydrolipoyllysine-residue (2-methylpropanoyl)transferase] S-(2-methylpropanoyl)dihydrolipoyllysine (R02662, EC 2.3.1.168). Catalysed by 2-oxoisovalerate dehydrogenase E2 component (dihydrolipoyl transacylase): IJ21_29880.
  Links Enzyme N6-(dihydrolipoyl)lysine + (S)-2-Methylbutanoyl-CoA and [Dihydrolipoyllysine-residue (2-methylpropanoyl)transferase] S-(2-methylbutanoyl)dihydrolipoyllysine. (S)-2-Methylbutanoyl-CoA + Enzyme N6-(dihydrolipoyl)lysine <=> CoA + [Dihydrolipoyllysine-residue (2-methylpropanoyl)transferase] S-(2-methylbutanoyl)dihydrolipoyllysine (R03174, EC 2.3.1.168). Catalysed by 2-oxoisovalerate dehydrogenase E2 component (dihydrolipoyl transacylase): IJ21_29880.
  Links Enzyme N6-(dihydrolipoyl)lysine + 3-Methylbutanoyl-CoA and [Dihydrolipoyllysine-residue (2-methylpropanoyl)transferase] S-(3-methylbutanoyl)dihydrolipoyllysine. 3-Methylbutanoyl-CoA + Enzyme N6-(dihydrolipoyl)lysine <=> CoA + [Dihydrolipoyllysine-residue (2-methylpropanoyl)transferase] S-(3-methylbutanoyl)dihydrolipoyllysine (R04097, EC 2.3.1.168). Catalysed by 2-oxoisovalerate dehydrogenase E2 component (dihydrolipoyl transacylase): IJ21_29880.
  2-Oxoglutarate + Thiamin diphosphate => 3-Carboxy-1-hydroxypropyl-ThPP. 2-Oxoglutarate + Thiamin diphosphate <=> 3-Carboxy-1-hydroxypropyl-ThPP + CO2 (R00621, EC 1.2.4.2). Catalysed by 2-oxoglutarate dehydrogenase E1 component: IJ21_29580.
  3-Carboxy-1-hydroxypropyl-ThPP + Enzyme N6-(lipoyl)lysine <=> [Dihydrolipoyllysine-residue succinyltransferase] S-succinyldihydrolipoyllysine + Thiamin diphosphate (R03316, EC 1.2.4.2). Catalysed by 2-oxoglutarate dehydrogenase E1 component: IJ21_29580.
  Links Thiamin diphosphate + 3-Methyl-2-oxobutanoic acid and 2-Methyl-1-hydroxypropyl-ThPP. 3-Methyl-2-oxobutanoic acid + Thiamin diphosphate <=> 2-Methyl-1-hydroxypropyl-ThPP + CO2 (R07599, EC 1.2.4.4). Catalysed by 2-oxoisovalerate dehydrogenase E1 component subunit alpha: IJ21_29900; 2-oxoisovalerate dehydrogenase E1 component subunit beta: IJ21_29890.
  Links 2-Methyl-1-hydroxypropyl-ThPP + Enzyme N6-(lipoyl)lysine and Thiamin diphosphate + [Dihydrolipoyllysine-residue (2-methylpropanoyl)transferase] S-(2-methylpropanoyl)dihydrolipoyllysine. 2-Methyl-1-hydroxypropyl-ThPP + Enzyme N6-(lipoyl)lysine <=> [Dihydrolipoyllysine-residue (2-methylpropanoyl)transferase] S-(2-methylpropanoyl)dihydrolipoyllysine + Thiamin diphosphate (R07600, EC 1.2.4.4). Catalysed by 2-oxoisovalerate dehydrogenase E1 component subunit alpha: IJ21_29900; 2-oxoisovalerate dehydrogenase E1 component subunit beta: IJ21_29890.
  Links Thiamin diphosphate + 4-Methyl-2-oxopentanoate and 3-Methyl-1-hydroxybutyl-ThPP. 4-Methyl-2-oxopentanoate + Thiamin diphosphate <=> 3-Methyl-1-hydroxybutyl-ThPP + CO2 (R07601, EC 1.2.4.4). Catalysed by 2-oxoisovalerate dehydrogenase E1 component subunit alpha: IJ21_29900; 2-oxoisovalerate dehydrogenase E1 component subunit beta: IJ21_29890.
  Links 3-Methyl-1-hydroxybutyl-ThPP + Enzyme N6-(lipoyl)lysine and Thiamin diphosphate + [Dihydrolipoyllysine-residue (2-methylpropanoyl)transferase] S-(3-methylbutanoyl)dihydrolipoyllysine. 3-Methyl-1-hydroxybutyl-ThPP + Enzyme N6-(lipoyl)lysine <=> [Dihydrolipoyllysine-residue (2-methylpropanoyl)transferase] S-(3-methylbutanoyl)dihydrolipoyllysine + Thiamin diphosphate (R07602, EC 1.2.4.4). Catalysed by 2-oxoisovalerate dehydrogenase E1 component subunit alpha: IJ21_29900; 2-oxoisovalerate dehydrogenase E1 component subunit beta: IJ21_29890.
  Links Thiamin diphosphate + (S)-3-Methyl-2-oxopentanoic acid and 2-Methyl-1-hydroxybutyl-ThPP. (S)-3-Methyl-2-oxopentanoic acid + Thiamin diphosphate <=> 2-Methyl-1-hydroxybutyl-ThPP + CO2 (R07603, EC 1.2.4.4). Catalysed by 2-oxoisovalerate dehydrogenase E1 component subunit alpha: IJ21_29900; 2-oxoisovalerate dehydrogenase E1 component subunit beta: IJ21_29890.
  Links 2-Methyl-1-hydroxybutyl-ThPP + Enzyme N6-(lipoyl)lysine and Thiamin diphosphate + [Dihydrolipoyllysine-residue (2-methylpropanoyl)transferase] S-(2-methylbutanoyl)dihydrolipoyllysine. 2-Methyl-1-hydroxybutyl-ThPP + Enzyme N6-(lipoyl)lysine <=> [Dihydrolipoyllysine-residue (2-methylpropanoyl)transferase] S-(2-methylbutanoyl)dihydrolipoyllysine + Thiamin diphosphate (R07604, EC 1.2.4.4). Catalysed by 2-oxoisovalerate dehydrogenase E1 component subunit alpha: IJ21_29900; 2-oxoisovalerate dehydrogenase E1 component subunit beta: IJ21_29890.
  [Dihydrolipoyllysine-residue succinyltransferase] S-glutaryldihydrolipoyllysine => Enzyme N6-(dihydrolipoyl)lysine + Glutaryl-CoA. Glutaryl-CoA + Enzyme N6-(dihydrolipoyl)lysine <=> CoA + [Dihydrolipoyllysine-residue succinyltransferase] S-glutaryldihydrolipoyllysine (R02571, EC 2.3.1.61). Catalysed by 2-oxoglutarate dehydrogenase E2 component (dihydrolipoamide succinyltransferase): IJ21_29570.
  [Dihydrolipoyllysine-residue succinyltransferase] S-succinyldihydrolipoyllysine => Succinyl-CoA + Enzyme N6-(dihydrolipoyl)lysine. Succinyl-CoA + Enzyme N6-(dihydrolipoyl)lysine <=> CoA + [Dihydrolipoyllysine-residue succinyltransferase] S-succinyldihydrolipoyllysine (R02570, EC 2.3.1.61). Catalysed by 2-oxoglutarate dehydrogenase E2 component (dihydrolipoamide succinyltransferase): IJ21_29570.
  (R)-Lipoate => Lipoyl-AMP. ATP + (R)-Lipoate <=> Diphosphate + Lipoyl-AMP (R07770, EC 6.3.1.20). Catalysed by lipoate---protein ligase: IJ21_29130.
  Octanoic acid => [Lipoyl-carrier protein E2]-N6-octanoyl-L-lysine. ATP + Octanoic acid + Lipoyl-carrier protein E2 <=> [Lipoyl-carrier protein E2]-N6-octanoyl-L-lysine + AMP + Diphosphate (R12429, EC 6.3.1.20). Catalysed by lipoate---protein ligase: IJ21_29130.
  (R)-Lipoate => Lipoylprotein. ATP + (R)-Lipoate + Glycine cleavage system H <=> Lipoylprotein + AMP + Diphosphate (R12433, EC 6.3.1.20). Catalysed by lipoate---protein ligase: IJ21_29130.
  Dihydrolipoate => Dihydrolipoyl-AMP. ATP + Dihydrolipoate <=> Dihydrolipoyl-AMP + Diphosphate (R12434). Catalysed by lipoate---protein ligase: IJ21_29130.
  (R)-Lipoate => Enzyme N6-(lipoyl)lysine. ATP + (R)-Lipoate + Lipoyl-carrier protein E2 <=> Enzyme N6-(lipoyl)lysine + AMP + Diphosphate (R12449, EC 6.3.1.20). Catalysed by lipoate---protein ligase: IJ21_29130.

Name of this pathway: Lipoic acid metabolism - Paenibacillus sp. 32O-W
KEGG pathway pow00785
Class: Metabolism > Metabolism of cofactors and vitamins

Modules complete in this genome:
  Pyruvate oxidation, pyruvate => acetyl-CoA (M00307)
  Lipoic acid biosynthesis, plants and bacteria, octanoyl-ACP => dihydrolipoyl-E2/H (M00881)
